AGORA2 Bacillus cereus MC67, a genome-scale metabolic model of Bacillus cereus MC67: subsystems with one or two reactions

D-Arginine and D-ornithine metabolism
- 2-Oxocarboxylate + D-arginine <-> 5-Guanidino-2-oxopentanoate + D-Amino acid + H+ in the cytosol. D-Arginine:2-oxoglutarate aminotransferase, encoded by WP_002158000.1 or WP_002159840.1.
- 2-Oxocarboxylate + D-ornithinium(1+) <-> 5-amino-2-oxopentanoic acid + D-Amino acid + H+ in the cytosol. D-Ornithine:2-oxoglutarate aminotransferase, encoded by WP_002159840.1 or WP_002158000.1.

Toluene degradation
- (Hydroxymethylphenyl)succinyl-CoA + NAD+ <-> Benzoylsuccinyl-CoA + H+ + NADH in the cytosol. (3S)-3-Hydroxyacyl-CoA:NAD+ oxidoreductase, encoded by II3_RS13185 or WP_002159981.1 or II3_RS22570.
- 4-Methylmuconolactone <-> 3-Methylmuconolactone in the cytosol. 4-Carboxymethyl-4-methylbut-2-en-1,4-olide methylmutase, encoded by WP_002010008.1.

Carbon fixation pathways in prokaryotes
- 3-hydroxypropanoyl-CoA(4-) <-> H2O + acryloyl-CoA(4-) in the cytosol. 3-Hydroxypropionyl-CoA hydro-lyase, encoded by WP_002088868.1 or WP_002010905.1 or WP_002015489.1 or WP_002161387.1 or WP_002160412.1 or WP_002158290.1 or II3_RS15605.
- 3-hydroxypropanoyl-CoA(4-) + ADP + phosphate <-> 3-hydroxypropionate + ATP + CoA in the cytosol. 3-Hydroxypropionyl-CoA Synthatase, encoded by II3_RS00550 or WP_002157928.1.

Caprolactam degradation
- N-(6-Aminohexanoyl)-6-aminohexanoate + H2O <-> 2 6-Aminohexanoate in the cytosol. N-(6-Aminohexanoyl)-6-aminohexanoate amidohydrolase, encoded by WP_002160992.1.

Glycine, serine and threonine metabolism
- 2-Aminobut-2-enoate + H2O <-> 2-Oxobutanoate + Ammonium in the cytosol. 2-Aminobut-2-enoate aminohydrolase (spontaneous), encoded by WP_002161184.1.

Steroid metabolism
- Acetyl-CoA + cortisol <-> CoA + Hydrocortisone acetate in the cytosol. Acetyl-CoA:cortisol O-acetyltransferase, encoded by WP_002091498.1.
- 25(S)-trihydroxycoprostanoyl-CoA + NAD+ <-> 3a,7a-Dihydroxy-5b-24-oxocholestanoyl-CoA + H+ + NADH in the cytosol. 3alpha,7alpha,24-trihydroxy-5beta-cholestanoyl-CoA oxidoreductase (NAD), encoded by WP_002159981.1 or II3_RS13185 or II3_RS22570.

Tropane, piperidine and pyridine alkaloid biosynthesis
- Acetyl-CoA + Pseudotropine <-> Acetylpseudotropine + CoA in the cytosol. acetyl-CoA:pseudotropine O-acetyltransferase, encoded by WP_002160553.1 or II3_RS17415.
- Acyl coenzyme A + Pseudotropine <-> CoA + H+ + O-Acylpseudotropine in the cytosol. acyl-CoA:pseudotropine O-acyltransferase, encoded by WP_002160553.1 or II3_RS17415.

Phosphonate and phosphinate metabolism
- (2-Aminoethyl)phosphonate + Pyruvate -> L-alanine + Phosphonoacetaldehyde in the cytosol. 2 aminoethylphosphonate pyruvate transaminase (EC 2.6.1.37), encoded by II3_RS04910.

Indole alkaloid biosynthesis
- 17-O-Acetylnorajmaline + NADP+ <-> 1,2-Dihydrovomilenine + 2 H+ + NADPH in the cytosol. 17-O-acetylnorajmaline:NADP+ oxidoreductase, encoded by WP_002158077.1 or WP_002158649.1.

Atrazine degradation
- Biuret + H2O <-> Allophanate + Ammonium in the cytosol. biuret amidohydrolase, encoded by WP_002014496.1 or II3_RS18910 or II3_RS18375 or WP_002160674.1.
- Biuret + H2O + H+ <-> CO2 + Ammonium + Urea in the cytosol. Biuret amidohydrolase, encoded by WP_002160674.1 or WP_002014496.1 or II3_RS18375 or II3_RS18910.

C5-branched dibasic acid metabolism
- (3S)-Citryl-CoA <-> Acetyl-CoA + H+ + Oxaloacetate in the cytosol. (3S)-citryl-CoA oxaloacetate-lyase (acetyl-CoA-forming), encoded by II3_RS10665.

Oxidative phosphorylation
- 4 H+ [cytosol] + 0.5 O2 [cytosol] + Ubiquinol-8 [cytosol] -> H2O [cytosol] + 4 H+ [extracellular space] + Ubiquinone-8 [cytosol]. Cytochrome Cbb3 oxidase (Ubiquinol) (EC 1.10.3.10), encoded by 1053219.3.3775_5.peg or 1053219.3.3776_6.peg or 1053219.3.3777_7.peg or 1053219.3.3778_8.peg.
- H2O + Diphosphate -> H+ + 2 phosphate in the cytosol. Inorganic Diphosphatase (EC 3.6.1.1), encoded by WP_002110312.1 or II3_RS23640.

Polyketide sugar unit biosynthesis
- CDP-4-dehydro-3-6-dideoxy-D-glucose + H2O + NAD+ <-> CDP-4-dehydro-6-deoxy-D-glucose + H+ + NADH in the cytosol. CDP-4-dehydro-3,6-dideoxy-D-glucose:NAD+ 3-oxydoreductase, encoded by WP_002161223.1 or WP_002161226.1 or WP_002161225.1.
- CDP-4-dehydro-3-6-dideoxy-D-glucose + H2O + NADP+ <-> CDP-4-dehydro-6-deoxy-D-glucose + H+ + NADPH in the cytosol. CDP-4-dehydro-3,6-dideoxy-D-glucose:NADP+ 3-oxydoreductase, encoded by WP_002161226.1 or WP_002161223.1 or WP_002161225.1.

Nicotine degradation
- 2,3-Dimethylmalate <-> Propionate + Pyruvate in the cytosol. 2,3-Dimethylmalate pyruvate-lyase, encoded by WP_002160060.1.

tRNA Charging
- L-Glutamyl-tRNA(Glu) + H+ + NADPH -> L-Glutamate 1-semialdehyde + NADP+ + tRNA (Glu) in the cytosol. glutamyl-tRNA reductase (EC 1.2.1.70), encoded by WP_002160352.1 or II3_RS15890.
- ATP + L-glutamate + tRNA (Glu) -> AMP + L-Glutamyl-tRNA(Glu) + Diphosphate in the cytosol. Glutamyl-tRNA synthetase (EC 6.1.1.17), encoded by II3_RS10575.

Arachidonic acid metabolism
- 5(S)-HPETE(1-) + 2 Reduced glutathione -> 5(S)-HETE + Oxidized glutathione + H2O in the cytosol. Glutathione Peroxidase (EC 1.11.1.9), encoded by WP_002158088.1.

Biosynthesis of siderophore group nonribosomal peptides
- H2O + Isochorismate -> 2,3-Dihydro-2,3-dihydroxybenzoate + Pyruvate in the cytosol. isochorismatase (EC 3.3.2.1), encoded by II3_RS09430 or II3_RS23030 or WP_002159488.1 or WP_002157996.1 or WP_002158529.1 or WP_002157917.1 or II3_RS23035 or WP_002107274.1 or WP_002158707.1 or II3_RS03615 or II3_RS06590 or WP_002159039.1 or II3_RS16885 or WP_002161398.1.

Taurine and hypotaurine metabolism
- L-cysteate(1-) + H+ -> CO2 + Taurine in the cytosol. 3-Sulfoalanine Carboxy-Lyase (EC 4.1.1.15, 4.1.1.29), encoded by WP_002160679.1 or WP_002159644.1 or II3_RS18440.
- L-arginine + Taurine <-> Ornithine + Taurocyamine in the cytosol. L-arginine:taurine amidinotransferase, encoded by II3_RS07990.

Histone phosphorylation
- Protein serine <-> [Protein]-D-serine in the cytosol. [Protein]-L-serine epimerase, encoded by II3_RS15730 or WP_002159138.1 or WP_002015338.1 or II3_RS07105.
- ATP + Protein histidine -> ADP + H+ + Protein N-pros-phosphohistidine in the cytosol. ATP:protein-L-histidine N(pi)-phosphotransferase, encoded by II3_RS15065 or WP_002160234.1.

Limonene and pinene degradation
- cis-2-Methyl-5-isopropylhexa-2,5-dienal + H2O + NAD+ <-> cis-2-Methyl-5-isopropylhexa-2,5-dienoic acid + 2 H+ + NADH in the cytosol. cis-2-Methyl-5-isopropylhexa-2,5-dienal dehydrogenase, encoded by WP_002157851.1 or II3_RS19245 or WP_002014577.1 or II3_RS00160.
- H2O + NAD+ + trans-2-Methyl-5-isopropylhexa-2,5-dienal <-> 2 H+ + NADH + trans-2-Methyl-5-isopropylhexa-2,5-dienoic acid in the cytosol. trans-2-Methyl-5-isopropylhexa-2,5-dienal dehydrogenase, encoded by WP_002014577.1 or II3_RS00160 or II3_RS19245 or WP_002157851.1.

Primary amine metabolism
- H2O + N-Methyl-2-oxoglutaramate <-> 2-Oxoglutarate + methylammonium in the cytosol. N-Methyl-2-oxoglutaramate methylamidohydrolase, encoded by WP_002160472.1 or WP_002158139.1 or WP_002159102.1.

Cyanoamino acid metabolism
- (Z)-Phenylacetaldehyde oxime <-> Benzyl cyanide + H2O in the cytosol. (Z)-phenylacetaldehyde-oxime hydro-lyase, encoded by II3_RS09795 or II3_RS01655 or WP_002159533.1 or WP_002158129.1.

Aminophosphonate metabolism
- H2O + Phosphonoacetaldehyde -> Acetaldehyde + phosphate in the cytosol. phosphonoacetaldehyde hydrolase (EC 3.11.1.1), encoded by WP_002158738.1 or II3_RS04915.

Bile acid synthesis
- choloyl-CoA(4-) + H2O -> Cholate + CoA + H+ in the cytosol. Palmitoyl Coenzyme A Hydrolase, encoded by II3_RS00550 or WP_002157928.1.
- NAD+ + 5beta-cholestane-3alpha,7alpha,26-triol <-> H+ + NADH + 3alpha,7alpha-dihydroxy-5beta-cholestan-26-al in the cytosol. Alcohol Dehydrogenase Bile Acid Biosynthesis, encoded by II3_RS00905 or WP_002161002.1 or WP_002159032.1 or WP_002161597.1 or WP_002158029.1 or II3_RS16350 or II3_RS24220.

Lipoate metabolism
- ATP + Lipoate <-> lipoyl-AMP(1-) + Diphosphate in the cytosol. RE1944 (EC 2.3.1.65), encoded by II3_RS06160.

Carbon fixation in photosynthetic organisms
- H2O + Sedoheptulose 1,7-bisphosphate -> phosphate + Sedoheptulose 7-phosphate in the cytosol. Sedoheptulose 1,7-bisphosphate 1-phosphohydrolase, encoded by WP_002158664.1.

Isoquinoline alkaloid biosynthesis
- S-Adenosyl-L-methionine + Phospholipid olefinic fatty acid <-> S-Adenosyl-L-homocysteine + H+ + Phospholipid methylene fatty acid in the cytosol. S-Adenosyl-L-methionine:unsaturated-phospholipid methyltransferase, encoded by II3_RS03975.

Naphthalene degradation
- Naphthyl-2-methyl-succinic acid + Succinyl-CoA <-> Naphthyl-2-methyl-succinyl-CoA + Succinate in the cytosol. Acetyl-CoA:acetoacetyl-CoA transferase, alpha subunit (EC 2.8.3.8) (EC 2.8.3.-), encoded by II3_RS00790 and II3_RS00785.